# Cardiolipin Biosynthesis CL(22:6(4Z,7Z,10Z,13Z,16Z,19Z)/18:0/22:6(4Z,7Z,10Z,13Z,16Z,19Z)/18:1(11Z)) (SMP0030177, PW031055)

Organism: Homo sapiens
Category: Metabolic

## Summary
Cardiolipin (CL) is an important component of the inner mitochondrial membrane where it constitutes about 20% of the total lipid composition. It is essential for the optimal function of numerous enzymes that are involved in mitochondrial energy metabolism. (Wikipedia) Cardiolipin biosynthesis occurs mainly in the mitochondria, but there also exists an alternative synthesis route for CDP-diacylglycerol that takes place in the endoplasmic reticulum. This second route may supplement this pathway. All membrane-localized enzymes are coloured dark green in the image. First, dihydroxyacetone phosphate (or glycerone phosphate) from glycolysis is used by the cytosolic enzyme glycerol-3-phosphate dehydrogenase [NAD(+)] to synthesize sn-glycerol 3-phosphate. Second, the mitochondrial outer membrane enzyme glycerol-3-phosphate acyltransferase esterifies an acyl-group to the sn-1 position of sn-glycerol 3-phosphate to form 1-acyl-sn-glycerol 3-phosphate (lysophosphatidic acid or LPA). Third, the enzyme 1-acyl-sn-glycerol-3-phosphate acyltransferase converts LPA into phosphatidic acid (PA or 1,2-diacyl-sn-glycerol 3-phosphate) by esterifying an acyl-group to the sn-2 position of the glycerol backbone. PA is then transferred to the inner mitochondrial membrane to continue cardiolipin synthesis. Fourth, magnesium-dependent phosphatidate cytidylyltransferase catalyzes the conversion of PA into CDP-diacylglycerol. Fifth, CDP-diacylglycerol--glycerol-3-phosphate 3-phosphatidyltransferase synthesizes phosphatidylglycerophosphate (PGP). Sixth, phosphatidylglycerophosphatase and protein-tyrosine phosphatase dephosphorylates PGP to form phosphatidylglycerol (PG). Last, cardiolipin synthase catalyzes the synthesis of cardiolipin by transferring a phosphatidyl group from a second CDP-diacylglycerol to PG. It requires a divalent metal cation cofactor.

## Reactions
1. NADH + Dihydroxyacetone phosphate + Hydrogen Ion => NAD + Glycerol 3-phosphate; catalyst: Glycerol-3-phosphate dehydrogenase [NAD(+)], cytoplasmic (GPD1)
2. Docosahexaenoyl-CoA + Glycerol 3-phosphate => Coenzyme A + LPA(22:6(4Z,7Z,10Z,13Z,16Z,19Z)/0:0); catalyst: Glycerol-3-phosphate acyltransferase 1, mitochondrial (GPAM)
3. Stearoyl-CoA + LPA(22:6(4Z,7Z,10Z,13Z,16Z,19Z)/0:0) => Coenzyme A + PA(22:6(4Z,7Z,10Z,13Z,16Z,19Z)/18:0); catalyst: 1-acyl-sn-glycerol-3-phosphate acyltransferase epsilon (AGPAT5)
4. Cytidine triphosphate + PA(22:6(4Z,7Z,10Z,13Z,16Z,19Z)/18:0) => Pyrophosphate + CDP-DG(22:6(4Z,7Z,10Z,13Z,16Z,19Z)/18:0); catalyst: Phosphatidate cytidylyltransferase 2 (CDS2); EC 2.7.7.41
5. Glycerol 3-phosphate + CDP-DG(22:6(4Z,7Z,10Z,13Z,16Z,19Z)/18:0) => Cytidine monophosphate + PGP(22:6(4Z,7Z,10Z,13Z,16Z,19Z)/18:0); catalyst: CDP-diacylglycerol--glycerol-3-phosphate 3-phosphatidyltransferase, mitochondrial (PGS1); EC 2.7.8.5
6. Water + PGP(22:6(4Z,7Z,10Z,13Z,16Z,19Z)/18:0) => PG(22:6(4Z,7Z,10Z,13Z,16Z,19Z)/18:0) + Phosphate; catalyst: Phosphatidylglycerophosphatase and protein-tyrosine phosphatase 1 (PTPMT1)
7. PG(22:6(4Z,7Z,10Z,13Z,16Z,19Z)/18:0) + CDP-DG(22:6(4Z,7Z,10Z,13Z,16Z,19Z)/18:1(11Z)) => Cytidine monophosphate + CL(22:6(4Z,7Z,10Z,13Z,16Z,19Z)/18:0/22:6(4Z,7Z,10Z,13Z,16Z,19Z)/18:1(11Z)); catalyst: Cardiolipin synthase (CRLS1)

## Linked pathways
Glycolysis via Dihydroxyacetone phosphate

## Proteins
Phosphatidate cytidylyltransferase 2 (CDS2, O95674); Cardiolipin synthase (CRLS1, Q9UJA2); CDP-diacylglycerol--glycerol-3-phosphate 3-phosphatidyltransferase, mitochondrial (PGS1, Q32NB8); Glycerol-3-phosphate acyltransferase 1, mitochondrial (GPAM, Q9HCL2); Glycerol-3-phosphate dehydrogenase [NAD(+)], cytoplasmic (GPD1, P21695); Phosphatidylglycerophosphatase and protein-tyrosine phosphatase 1 (PTPMT1, Q8WUK0); 1-acyl-sn-glycerol-3-phosphate acyltransferase epsilon (AGPAT5, Q9NUQ2)

## Metabolites
CDP-DG(22:6(4Z,7Z,10Z,13Z,16Z,19Z)/18:0); CDP-DG(22:6(4Z,7Z,10Z,13Z,16Z,19Z)/18:1(11Z)); CL(22:6(4Z,7Z,10Z,13Z,16Z,19Z)/18:0/22:6(4Z,7Z,10Z,13Z,16Z,19Z)/18:1(11Z)); Coenzyme A; Cytidine monophosphate; Cytidine triphosphate; Dihydroxyacetone phosphate; Docosahexaenoyl-CoA; Glycerol 3-phosphate; Hydrogen Ion; LPA(22:6(4Z,7Z,10Z,13Z,16Z,19Z)/0:0); NAD; NADH; PA(22:6(4Z,7Z,10Z,13Z,16Z,19Z)/18:0); PG(22:6(4Z,7Z,10Z,13Z,16Z,19Z)/18:0); PGP(22:6(4Z,7Z,10Z,13Z,16Z,19Z)/18:0); Phosphate; Pyrophosphate; Stearoyl-CoA; Water

## References
PMID 16678169, PMID 21173190, PMID 22409430, PMID 18238778, PMID 16460752, PMID 24549054, PMID 7772607, PMID 14702039, PMID 17974005